One subsystem of EMBL GEMs Propionibacterium acnes KPA171202, a genome-scale metabolic model of Propionibacterium acnes KPA171202: 12 reactions and 11 genes.
The model file names no subsystems; reactions are grouped by the subsystem or pathway that their identifiers have in BiGG, VMH, KEGG or MetaCyc, so a group may be only a fragment of its pathway.

- Cys-Gly + H2O -> L-Cysteine + Glycine in the cytosol. Alanyl aminopeptidase (cys-gly) (EC 3.4.13.18), encoded by WP_002519154.1 or WP_002519257.1 or WP_002524966.1.
- O-Acetyl-L-serine + Reduced thioredoxin + Thiosulfate <-> Acetate + L-Cysteine + H+ + Sulfite + Oxidized thioredoxin in the cytosol. Cysteine synthase  Thiosulfate (EC 2.5.1.47, 2.5.1.49, 4.2.99.8), encoded by WP_002515499.1.
- L-Cysteine + H2O -> Hydrogen sulfide + Ammonium + Pyruvate in the cytosol. Cysteine Desulfhydrase (EC 4.4.1.8), encoded by WP_002517780.1.
- O-Acetyl-L-serine + Hydrogen sulfide -> Acetate + L-Cysteine + H+ in the cytosol. Cysteine synthase (EC 2.5.1.65), encoded by WP_002515499.1 or WP_002531340.1.
- O-Acetyl-L-serine + Hydrogen sulfide -> Acetate + L-Cysteine in the cytosol. Cysteine synthase (EC 2.5.1.47, 2.5.1.65), encoded by WP_002515499.1.
- 5 H+ + 3 NADPH + Sulfite -> 3 H2O + Hydrogen sulfide + 3 NADP+ in the cytosol. Sulfite reductase  NADPH2 (EC 1.8.1.2), no gene assigned.
- ATP + GTP + H2O + Sulfate -> Adenosine 5'-phosphosulfate + GDP + Phosphate + Diphosphate in the cytosol. Sulfate adenyltransferase (EC 2.7.7.4), encoded by WP_002514878.1.
- Adenosine 5'-phosphosulfate + ATP -> ADP + H+ + 3'-Phosphoadenylyl sulfate in the cytosol. Adenylyl-sulfate kinase (EC 2.7.1.25), encoded by WP_002518252.1.
- 3'-Phosphoadenylyl sulfate + Reduced thioredoxin -> 2 H+ + Adenosine 3',5'-bisphosphate + Sulfite + Oxidized thioredoxin in the cytosol. Phosphoadenylyl-sulfate reductase (thioredoxin) (EC 1.8.4.8), encoded by WP_002531392.1.
- H2O + Adenosine 3',5'-bisphosphate -> AMP + Phosphate in the cytosol. 3',5'-bisphosphate nucleotidase (EC 3.1.3.7), no gene assigned.
- Acetyl-CoA + L-Serine <-> O-Acetyl-L-serine + CoA in the cytosol. Serine O-acetyltransferase (EC 2.3.1.30), encoded by WP_002514770.1.
- O-Acetyl-L-serine + Thiosulfate -> Acetate + S-Sulfo-L-cysteine in the cytosol. O-acetyl-L-serine sulfhydrylase (EC 2.5.1.47), encoded by WP_002515499.1 or WP_002516782.1.

Genes: WP_002518252.1, WP_002515499.1, WP_002519154.1, WP_002519257.1, WP_002524966.1, WP_002517780.1, WP_002531340.1, WP_002531392.1, WP_002514878.1, WP_002514770.1, WP_002516782.1

Subsystem: Cysteine Metabolism